SRR9275404.asm1 (Gibbons-Lab/2021_microbiome_course_data): Nucleotides
Organism: an organism or community that the file does not name
8 reactions and 8 genes.
The model file names no subsystems; reactions are grouped by the subsystem or pathway that their identifiers have in BiGG, VMH, KEGG or MetaCyc, so a group may be only a fragment of its pathway.

1. Adenylate kinase (d form)
   DAMP + DATP <-> 2 DADP  (cytosol)
   Genes: k141_57_66
   MetaNetX MNXR95454

2. ADPglucose diphosphatase, EC 3.6.1.13, 3.6.1.21, 3.6.1.9
   ADPglucose + H2O -> AMP + D-Glucose 1-phosphate + 2 H+  (cytosol)
   Genes: k141_116_51
   KEGG R00951; MetaNetX MNXR95478

3. 3'-Phospho-5'-adenylyl sulfate 3'-phosphohydrolase, EC 3.1.3.7
   H2O + 3'-Phosphoadenylyl sulfate -> Adenosine 5'-phosphosulfate + Phosphate  (cytosol)
   Genes: k141_31_25
   KEGG R00508; MetaNetX MNXR96322

4. Adenylate kinase
   CMP + CTP <-> 2 CDP  (cytosol)
   Genes: k141_57_66
   MetaNetX MNXR96876

5. Adenylate kinase
   CTP + DCMP <-> CDP + DCDP  (cytosol)
   Genes: k141_57_66
   MetaNetX MNXR97054

6. Nucleoside-diphosphatase (dUDP), EC 3.6.1.23
   DUDP + H2O -> DUMP + H+ + Phosphate  (cytosol)
   Genes: k141_40_15
   MetaNetX MNXR101932

7. Nucleoside-diphosphate kinase (ATP dIDP), EC 2.7.4.6
   ATP + DIDP; 2'-deoxyinosine-5'-diphosphate(3-) <-> ADP + DITP(4-)  (cytosol)
   Genes: k141_57_66 or k141_92_13
   Rhea 30939, 30940; KEGG R03530; MetaNetX MNXR101934

8. Sulfate adenylyltransferase, EC 2.7.7.4
   ATP + H+ + Sulfate -> Adenosine 5'-phosphosulfate + Diphosphate  (cytosol)
   Genes: k141_31_27 or (k141_31_28 and k141_31_29)
   Rhea 18133, 18134; KEGG R00529; MetaNetX MNXR104240